Malate aspartate shuttle in Mus musculus
Subsystem of mitoMAP (inclusive Mouse-GEM GPR patch) (james-os/Metabolic-pipeline), a genome-scale metabolic model of Mus musculus. It holds 5 reactions and 14 genes.

1. MDH (S)-Malate + NAD+ --> Oxaloacetate + NADH + H+ (MDH), EC 1.1.1.299, 1.1.1.37
   (S)-Malate + NAD ⇌ H + NADH + Oxaloacetate  (cytosol)
   Genes: (Mdh1 or ENSG00000014641) or Mdh1b

2. ASPTA L-Aspartate + 2-Oxoglutarate --> Oxaloacetate + L-Glutamate (ASPTA), EC 2.6.1.1
   2-Oxoglutarate + L-Aspartate ⇌ L-Glutamate + Oxaloacetate  (cytosol)
   Genes: (Got1 or ENSG00000120053) or Got1l1

3. ASPGLUmB mitoMap Glutamate/Aspartate Antiporter (AGC1) - glutamate (in) for aspartate (out) (ASPGLUmB_mitoMap)
   Proton Motive Force [cytosol] + L-Aspartate [mitochondrion] + L-Glutamate [cytosol] + H [cytosol] → Proton Motive Force [mitochondrion] + L-Aspartate [cytosol] + L-Glutamate [mitochondrion] + H [mitochondrion]
   Genes: Slc25a12 or Slc25a13 or ENSG00000115840 or ENSG00000004864

4. ASPTAm L-Aspartate + 2-Oxoglutarate --> Oxaloacetate + L-Glutamate (ASPTAm), EC 2.6.1.1
   2-Oxoglutarate + L-Aspartate ⇌ L-Glutamate + Oxaloacetate  (mitochondrion)
   Genes: Got2 or ENSG00000125166

5. AKGMALtm Malate - Oxoglutarate (OGC) Antiporter (AKGMALtm)
   2-Oxoglutarate [mitochondrion] + (S)-Malate [cytosol] ⇌ 2-Oxoglutarate [cytosol] + (S)-Malate [mitochondrion]
   Genes: Slc25a11 or ENSG00000108528